One subsystem of 544581.4 (emmamglass/ProbioticsAndWomensHealth), a genome-scale metabolic model of Actinomyces johnsonii: 3 reactions and 1 gene.
The model file names no subsystems; reactions are grouped by the subsystem or pathway that their identifiers have in BiGG, VMH, KEGG or MetaCyc, so a group may be only a fragment of its pathway.
Gene identifiers with a prefix, such as cts:Ctha_1271, appear to be sequence matches in KEGG and can belong to other species.

- NADPH + H+ + Geranylgeranyl diphosphate <=> Dihydrogeranylgeranyl diphosphate + NADP in the cytosol. RXN-7658 (EC 1.3.1.-), encoded by cts:Ctha_1271.
- NADPH + H+ + Dihydrogeranylgeranyl diphosphate <=> NADP + Tetrahydrogeranylgeranyl diphosphate in the cytosol. RXN-7659 (EC 1.3.1.-), encoded by cts:Ctha_1271.
- Tetrahydrogeranylgeranyl diphosphate + NADPH + H+ <=> NADP + Phytyl diphosphate in the cytosol. RXN-7660 (EC 1.3.1.-), encoded by cts:Ctha_1271.

Subsystem: phytyl diphosphate biosynthesis